Organism: Rattus norvegicus
Category: Metabolic

Reactions:
1. NADH + Dihydroxyacetone phosphate + Hydrogen Ion => NAD + Glycerol 3-phosphate; catalysed by Glycerol-3-phosphate dehydrogenase [NAD(+)], cytoplasmic (Gpd1l)
2. Stearoyl-CoA + Glycerol 3-phosphate => Coenzyme A + LPA(18:0/0:0); catalysed by Glycerol-3-phosphate acyltransferase 2, mitochondrial (Gpat2)
3. Transport: LPA(18:0/0:0) [Mitochondrial Outer Membrane] => LPA(18:0/0:0) [Endoplasmic Reticulum Membrane]
4. Stearoyl-CoA + LPA(18:0/0:0) => Coenzyme A + PA(18:0/18:0); catalysed by 1-acylglycerol-3-phosphate O-acyltransferase 1
5. Water + PA(18:0/18:0) => DG(18:0/18:0/0:0) + Phosphate; catalysed by Lipin 2
6. DG(18:0/18:0/0:0) + Docosanoyl-CoA => Coenzyme A + TG(18:0/18:0/22:0); catalysed by Diacylglycerol O-acyltransferase (Dgat1)

Linked pathways:
Glycolysis via Dihydroxyacetone phosphate

Proteins:
Glycerol-3-phosphate dehydrogenase [NAD(+)] (Gpd1l, D3ZAP9); Glycerol-3-phosphate acyltransferase 2, mitochondrial (Gpat2, D3ZI76); 1-acylglycerol-3-phosphate O-acyltransferase 1; Lipin 2; Diacylglycerol O-acyltransferase 1 (Dgat1, Q9ERM3)

Metabolites:
Coenzyme A; DG(18:0/18:0/0:0); Dihydroxyacetone phosphate; Docosanoyl-CoA; Glycerol 3-phosphate; Hydrogen Ion; LPA(18:0/0:0); NAD; NADH; PA(18:0/18:0); Phosphate; Stearoyl-CoA; TG(18:0/18:0/22:0); Water

Summary:
A triglyceride (TG, triacylglycerol, TAG, or triacylglyceride) is an ester derived from glycerol and three fatty acids. Triglycerides are the main constituents of body fat in humans and other animals, as well as vegetable fat. They are also present in the blood to enable the bidirectional transference of adipose fat and blood glucose from the liver, and are a major component of human skin oils (Wikipedia). De novo biosynthesis of triglycerides is also known as the phosphatidic acid pathway, and it is mainly associated with the liver and adipose tissue. All membrane-localized enzymes are coloured dark green in the image. First, dihydroxyacetone phosphate (or glycerone phosphate) from glycolysis is used by the cytosolic enzyme glycerol-3-phosphate dehydrogenase [NAD(+)] to synthesize sn-glycerol 3-phosphate. Second, the mitochondrial outer membrane enzyme glycerol-3-phosphate acyltransferase esterifies an acyl-group to the sn-1 position of sn-glycerol 3-phosphate to form 1-acyl-sn-glycerol 3-phosphate (lysophosphatidic acid or LPA). The next three steps are localized to the endoplasmic reticulum membrane. The enzyme 1-acyl-sn-glycerol-3-phosphate acyltransferase converts LPA into phosphatidic acid (1,2-diacyl-sn-glycerol 3-phosphate) by esterifying an acyl-group to the sn-2 position of the glycerol backbone. Next, magnesium-dependent phosphatidate phosphatase catalyzes the conversion of phosphatidic acid into diacylglycerol. Last, the enzyme diacylglycerol O-acyltransferase synthesizes triacylglycerol from diacylglycerol and a fatty acyl-CoA.

Pathway: De Novo Triacylglycerol Biosynthesis TG(18:0/18:0/22:0) (SMP0089828, PW090848)